thiazole component of thiamine diphosphate biosynthesis I in Ectocarpus
Subsystem of phaeogem Ectocarpus sp2 MALE, a genome-scale metabolic model of Ectocarpus. It holds 3 reactions and 8 genes.

- H+ + pyruvate + D-glyceraldehyde 3-phosphate → 1-deoxy-D-xylulose 5-phosphate + CO2 in the cytosol. 1-Deoxy-D-xylulose-5-phosphate pyruvate-lyase (carboxylating), encoded by (Ecto_sp2_M_contig375_9483_1) or (Ecto_sp2_M_contig1401_2820_1).
- 1-deoxy-D-xylulose 5-phosphate + 2-iminoacetate + a thiocarboxylated-[ThiS sulfur-carrier protein] → 2-[(2R,5Z)-2-carboxy-4-methylthiazol-5(2H)-ylidene]ethyl phosphate + 2 H2O + a [ThiS sulfur-carrier protein] in the cytosol. thiazole synthase, encoded by Ecto_sp2_M_contig4010_9949_1.
- L-cysteine + a [ThiI sulfur-carrier protein]-L-cysteine → L-alanine + a [ThiI sulfur-carrier protein]-S-sulfanyl-L-cysteine in the cytosol. cysteine:[ThiI sulfur-carrier protein]-L-cysteine sulfurtransferase desulfurase, encoded by (Ecto_sp2_M_contig474_11003_1) or (Ecto_sp2_M_contig3079_8273_1) or (Ecto_sp2_M_contig16_3859_1) or (Ecto_sp2_M_contig11834_1390_1) or (Ecto_sp2_M_contig445_10588_1).